Pathway: Terpenoid backbone biosynthesis - Prosthecochloris sp. HL-130-GSB
KEGG pathway prs00900
Organism: Prosthecochloris sp. HL-130-GSB (Prokaryotes > Bacteria > Chlorobiota > Prosthecochloris)
Projected from a reference pathway through KEGG orthologs, so not all of it need apply to this organism.
Class: Metabolism > Metabolism of terpenoids and polyketides

C5 isoprenoid biosynthesis, non-mevalonate pathway (module M00096, complete in this genome):
(1) D-Glyceraldehyde 3-phosphate + Pyruvate <=> 1-Deoxy-D-xylulose 5-phosphate. Pyruvate + D-Glyceraldehyde 3-phosphate <=> 1-Deoxy-D-xylulose 5-phosphate + CO2 (R05636, EC 2.2.1.7). Catalysed by 1-deoxy-D-xylulose-5-phosphate synthase: B9H02_03275.
(2) 1-Deoxy-D-xylulose 5-phosphate => 2-C-Methyl-D-erythritol 4-phosphate. 2-C-Methyl-D-erythritol 4-phosphate + NADP+ <=> 1-Deoxy-D-xylulose 5-phosphate + NADPH + H+ (R05688, EC 1.1.1.267). Catalysed by 1-deoxy-D-xylulose-5-phosphate reductoisomerase: B9H02_00470.
(3) 2-C-Methyl-D-erythritol 4-phosphate => 4-(Cytidine 5'-diphospho)-2-C-methyl-D-erythritol. 2-C-Methyl-D-erythritol 4-phosphate + CTP <=> 4-(Cytidine 5'-diphospho)-2-C-methyl-D-erythritol + Diphosphate (R05633, EC 2.7.7.60). Catalysed by 2-C-methyl-D-erythritol 4-phosphate cytidylyltransferase: B9H02_04385.
(4) 4-(Cytidine 5'-diphospho)-2-C-methyl-D-erythritol => 2-Phospho-4-(cytidine 5'-diphospho)-2-C-methyl-D-erythritol. 4-(Cytidine 5'-diphospho)-2-C-methyl-D-erythritol + ATP <=> 2-Phospho-4-(cytidine 5'-diphospho)-2-C-methyl-D-erythritol + ADP (R05634, EC 2.7.1.148). Catalysed by 4-diphosphocytidyl-2-C-methyl-D-erythritol kinase: B9H02_03770.
(5) 2-Phospho-4-(cytidine 5'-diphospho)-2-C-methyl-D-erythritol => 2-C-Methyl-D-erythritol 2,4-cyclodiphosphate. 2-Phospho-4-(cytidine 5'-diphospho)-2-C-methyl-D-erythritol <=> 2-C-Methyl-D-erythritol 2,4-cyclodiphosphate + CMP (R05637, EC 4.6.1.12). Catalysed by 2-C-methyl-D-erythritol 2,4-cyclodiphosphate synthase: B9H02_02555.
(6) 2-C-Methyl-D-erythritol 2,4-cyclodiphosphate => 1-Hydroxy-2-methyl-2-butenyl 4-diphosphate. 2-C-Methyl-D-erythritol 2,4-cyclodiphosphate + 2 Reduced ferredoxin <=> 1-Hydroxy-2-methyl-2-butenyl 4-diphosphate + H2O + 2 Oxidized ferredoxin (R08689, EC 1.17.7.1). Catalysed by (E)-4-hydroxy-3-methylbut-2-enyl-diphosphate synthase: B9H02_01265. Alternatively: 1-Hydroxy-2-methyl-2-butenyl 4-diphosphate + H2O + Oxidized flavodoxin <=> 2-C-Methyl-D-erythritol 2,4-cyclodiphosphate + Reduced flavodoxin (R10859, EC 1.17.7.3). Catalysed by (E)-4-hydroxy-3-methylbut-2-enyl-diphosphate synthase: B9H02_01265.
(7) 1-Hydroxy-2-methyl-2-butenyl 4-diphosphate => Isopentenyl diphosphate. 1-Hydroxy-2-methyl-2-butenyl 4-diphosphate + 2 Reduced ferredoxin + 2 H+ <=> Isopentenyl diphosphate + 2 Oxidized ferredoxin + H2O (R05884, EC 1.17.7.4). Catalysed by 4-hydroxy-3-methylbut-2-en-1-yl diphosphate reductase: B9H02_01995.
(8) Isopentenyl diphosphate <=> Dimethylallyl diphosphate (R01123, EC 5.3.3.2). Catalysed by isopentenyl-diphosphate Delta-isomerase: B9H02_01805.

C10-C20 isoprenoid biosynthesis, bacteria (module M00364, complete in this genome):
(1) Dimethylallyl diphosphate + Isopentenyl diphosphate => Geranyl diphosphate. Dimethylallyl diphosphate + Isopentenyl diphosphate <=> Diphosphate + Geranyl diphosphate (R01658, EC 2.5.1.1). Catalysed by geranylgeranyl diphosphate synthase, type II: B9H02_01800.
(2) Geranyl diphosphate + Isopentenyl diphosphate => trans,trans-Farnesyl diphosphate. Geranyl diphosphate + Isopentenyl diphosphate <=> Diphosphate + trans,trans-Farnesyl diphosphate (R02003, EC 2.5.1.10). Catalysed by geranylgeranyl diphosphate synthase, type II: B9H02_01800.
(3) trans,trans-Farnesyl diphosphate + Isopentenyl diphosphate => Geranylgeranyl diphosphate. trans,trans-Farnesyl diphosphate + Isopentenyl diphosphate <=> Diphosphate + Geranylgeranyl diphosphate (R02061, EC 2.5.1.29). Catalysed by geranylgeranyl diphosphate synthase, type II: B9H02_01800.

Further reactions:
* 1-Hydroxy-2-methyl-2-butenyl 4-diphosphate => Dimethylallyl diphosphate. Dimethylallyl diphosphate + 2 Oxidized ferredoxin + H2O <=> 1-Hydroxy-2-methyl-2-butenyl 4-diphosphate + 2 Reduced ferredoxin + 2 H+ (R08210, EC 1.17.7.4). Catalysed by 4-hydroxy-3-methylbut-2-en-1-yl diphosphate reductase: B9H02_01995.
* trans,trans-Farnesyl diphosphate => di-trans,poly-cis-Undecaprenyl diphosphate. trans,trans-Farnesyl diphosphate + 8 Isopentenyl diphosphate <=> di-trans,poly-cis-Undecaprenyl diphosphate + 8 Diphosphate (R06447, EC 2.5.1.31). Catalysed by undecaprenyl diphosphate synthase: B9H02_01895.
* S-Farnesyl protein => Protein C-terminal S-farnesyl-L-cysteine. S-Farnesyl protein + H2O <=> Protein C-terminal S-farnesyl-L-cysteine + Peptide (R09845, EC 3.4.24.84). Catalysed by STE24 endopeptidase: B9H02_03690.
* Geranylgeranyl diphosphate => Phytyl diphosphate. Geranylgeranyl diphosphate + 3 H+ + 3 NADPH <=> Phytyl diphosphate + 3 NADP+ (R02063, EC 1.3.1.83). Catalysed by geranylgeranyl diphosphate/geranylgeranyl-bacteriochlorophyllide a reductase: B9H02_00110.

Modules complete in this genome:
* C10-C20 isoprenoid biosynthesis, bacteria (M00364)
* C5 isoprenoid biosynthesis, non-mevalonate pathway (M00096)
